Organism: Homo sapiens
Category: Metabolic

## Description
A triglyceride (TG, triacylglycerol, TAG, or triacylglyceride) is an ester derived from glycerol and three fatty acids. Triglycerides are the main constituents of body fat in humans and other animals, as well as vegetable fat. They are also present in the blood to enable the bidirectional transference of adipose fat and blood glucose from the liver, and are a major component of human skin oils. (Wikipedia) De novo biosynthesis of triglycerides is also known as the phosphatidic acid pathway, and it is mainly associated with the liver and adipose tissue. All membrane-localized enzymes are coloured dark green in the image. First, dihydroxyacetone phosphate (or glycerone phosphate) from glycolysis is used by the cytosolic enzyme glycerol-3-phosphate dehydrogenase [NAD(+)] to synthesize sn-glycerol 3-phosphate. Second, the mitochondrial outer membrane enzyme glycerol-3-phosphate acyltransferase esterifies an acyl-group to the sn-1 position of sn-glycerol 3-phosphate to form 1-acyl-sn-glycerol 3-phosphate (lysophosphatidic acid or LPA). The next three steps are localized to the endoplasmic reticulum membrane. The enzyme 1-acyl-sn-glycerol-3-phosphate acyltransferase converts LPA into phosphatidic acid (1,2-diacyl-sn-glycerol 3-phosphate) by esterifying an acyl-group to the sn-2 position of the glycerol backbone. Next, magnesium-dependent phosphatidate phosphatase catalyzes the conversion of phosphatidic acid into diacylglycerol. Last, the enzyme diacylglycerol O-acyltransferase synthesizes triacylglycerol from diacylglycerol and a fatty acyl-CoA.

## Reactions and transport
1. NADH + Dihydroxyacetone phosphate + Hydrogen Ion => NAD + Glycerol 3-phosphate; catalysed by Glycerol-3-phosphate dehydrogenase [NAD(+)], cytoplasmic (GPD1)
2. Octanoyl-CoA + Glycerol 3-phosphate => Coenzyme A + LPA(8:0/0:0); catalysed by Glycerol-3-phosphate acyltransferase 1, mitochondrial (GPAM)
3. LPA(8:0/0:0) + Isotetracosanoyl-CoA => Coenzyme A + PA(8:0/i-24:0); catalysed by 1-acyl-sn-glycerol-3-phosphate acyltransferase alpha (AGPAT1)
4. Water + PA(8:0/i-24:0) => DG(8:0/i-24:0/0:0) + Phosphate; catalysed by Phosphatidate phosphatase LPIN1 (LPIN1)
5. Isotetracosanoyl-CoA + DG(8:0/i-24:0/0:0) => Coenzyme A + TG(8:0/i-24:0/i-24:0); catalysed by Diacylglycerol O-acyltransferase 1 (DGAT1)

## Linked pathways
Glycolysis via Dihydroxyacetone phosphate

## Proteins
Glycerol-3-phosphate acyltransferase 1, mitochondrial (GPAM, Q9HCL2); Glycerol-3-phosphate dehydrogenase [NAD(+)], cytoplasmic (GPD1, P21695); 1-acyl-sn-glycerol-3-phosphate acyltransferase alpha (AGPAT1, Q99943); Diacylglycerol O-acyltransferase 1 (DGAT1, O75907); Phosphatidate phosphatase LPIN1 (LPIN1, Q14693)

## Metabolites
Coenzyme A; DG(8:0/i-24:0/0:0); Dihydroxyacetone phosphate; Glycerol 3-phosphate; Hydrogen Ion; Isotetracosanoyl-CoA; LPA(8:0/0:0); NAD; NADH; Octanoyl-CoA; PA(8:0/i-24:0); Phosphate; TG(8:0/i-24:0/i-24:0); Water

## References
PMID 18238778, PMID 21873652, PMID 16214399, PMID 8944226, PMID 24549054, PMID 7772607, PMID 14702039, PMID 17974005

Pathway: De Novo Triacylglycerol Biosynthesis TG(8:0/i-24:0/i-24:0) (SMP0037864, PW038767)